Path2Models BMID000000141044: Propanoate metabolism
Organism: Acetobacter pasteurianus (strain NBRC 3283 / LMG 1513 / CCTM 1153)
20 reactions and 35 genes.
The model assigns no subsystems; reactions are grouped by the KEGG pathway of their KEGG reaction, so a group may be only a fragment of its pathway. Arrows are two-way because the pipeline did not curate directions.

- H(+) + malonyl-CoA(5-) + ADP + phosphate ⇌ acetyl-CoA(4-) + ATP + bicarbonate in the intracellular. Acetyl-CoA:carbon-dioxide ligase (ADP-forming) (EC 6.4.1.2), encoded by APA01_07900 or APA01_20730 or APA01_25200 or APA01_25210 or APA01_26080.
- CoA + 3-oxopropanoate + NAD(+) ⇌ NADH(2-) + CO(2) + acetyl-CoA(4-) in the intracellular. 3-Oxopropanoate:NAD+ oxidoreductase (decarboxylating, CoA-acetylating) (EC 1.2.1.-, 1.2.1.18, 1.2.1.27), encoded by APA01_13920 or MetaCyc_GI0T_1394_MONOMER.
- CO(2) + acetyl-CoA(4-) + NADPH ⇌ CoA + 3-oxopropanoate + NADP(+) in the intracellular. 3-Oxopropanoate:NADP+ oxidoreductase (decarboxylating, CoA-acetylating) (EC 1.2.1.-, 1.2.1.18), encoded by APA01_13920.
- 3-oxopropanoate + L-alanine zwitterion ⇌ beta-alanine zwitterion + pyruvate in the intracellular. L-Alanine:3-oxopropanoate aminotransferase (EC 2.6.1.18), encoded by APA01_21580 or APA01_25330 or MetaCyc_GI0T_2160_MONOMER.
- 3-oxopropanoate + L-glutamate ⇌ beta-alanine zwitterion + 2-oxoglutarate in the intracellular. beta-alanine:2-oxoglutarate aminotransferase (EC 2.6.1.19, 2.6.1.55), encoded by APA01_25330 or APA01_21580 or MetaCyc_GI0T_2538_MONOMER.
- pyruvate + succinate(2-) ⇌ (2S,3R)-3-hydroxybutane-1,2,3-tricarboxylate in the intracellular. (2S,3R)-3-hydroxybutane-1,2,3-tricarboxylate pyruvate-lyase (succinate-forming) (EC 4.1.3.30), encoded by MetaCyc_GI0T_361_MONOMER.
- (2S,3R)-3-hydroxybutane-1,2,3-tricarboxylate ⇌ (Z)-but-2-ene-1,2,3-tricarboxylate + H2O in the intracellular. (2S,3R)-3-Hydroxybutane-1,2,3-tricarboxylate hydro-lyase (EC 4.2.1.99), no gene assigned.
- (2R,3S)-2-methylcitrate ⇌ (Z)-but-2-ene-1,2,3-tricarboxylate + H2O in the intracellular. 2-Hydroxybutane-1,2,3-tricarboxylate hydro-lyase (EC 4.2.1.79), encoded by APA01_03590.
- H(+) + malonyl-CoA(5-) + NADPH ⇌ CoA + 3-oxopropanoate + NADP(+) in the intracellular. 3-oxopropanoate:NADP+ oxidoreductase (CoA-malonylating) (EC 1.2.1.-, 1.2.1.18, 1.2.1.75), encoded by APA01_13920.
- H(+) + NADH(2-) + 3-oxopropanoate ⇌ NAD(+) + 3-hydroxypropanoate in the intracellular. 3-hydroxypropanoate:NAD+ oxidoreductase (EC 1.1.1.59), encoded by MetaCyc_GI0T_2896_MONOMER.
- H(+) + CoA + 3-hydroxypropanoate ⇌ 3-hydroxypropanoyl-CoA(4-) + H2O in the intracellular. R03158 (EC 3.1.2.4), encoded by MetaCyc_GI0T_2263_MONOMER.
- H2O + acryloyl-CoA(4-) ⇌ 3-hydroxypropanoyl-CoA(4-) in the intracellular. 3-Hydroxypropionyl-CoA hydro-lyase (EC 4.2.1.116, 4.2.1.17), encoded by MetaCyc_GI0T_2263_MONOMER.
- CoA + NAD(+) + (S)-methylmalonate semialdehyde ⇌ NADH(2-) + CO(2) + propionyl-CoA(4-) in the intracellular. (S)-Methylmalonate semialdehyde:NAD+ oxidoreductase (CoA-propanoylating) (EC 1.2.1.27), encoded by APA01_13920.
- H(+) + NADH(2-) + (R)-methylmalonyl-CoA(5-) ⇌ CoA + NAD(+) + (S)-methylmalonate semialdehyde in the intracellular. 3-Oxopropanoate:NAD+ oxidoreductase (decarboxylating, CoA-acetylating) (EC 1.2.1.18), encoded by APA01_13920.
- H(+) + NADH(2-) + propanal ⇌ propan-1-ol + NAD(+) in the intracellular. Propane-1,3-diol:NAD+ 1-oxidoreductase (EC 1.1.1.1, 1.1.1.202), encoded by MetaCyc_GI0T_2896_MONOMER or MetaCyc_GI0T_2743_MONOMER or MetaCyc_GI0T_25_MONOMER or MetaCyc_GI0T_86_MONOMER or MetaCyc_GI0T_87_MONOMER or MetaCyc_GI0T_325_MONOMER or MetaCyc_GI0T_465_MONOMER or MetaCyc_GI0T_707_MONOMER or MetaCyc_GI0T_859_MONOMER or MetaCyc_GI0T_1272_MONOMER or MetaCyc_GI0T_1392_MONOMER or MetaCyc_GI0T_1564_MONOMER or MetaCyc_GI0T_2214_MONOMER or MetaCyc_GI0T_2326_MONOMER or MetaCyc_GI0T_2488_MONOMER.
- CoA + propanoyl phosphate ⇌ propionyl-CoA(4-) + phosphate in the intracellular. propanoyl-CoA:phosphate propanoyltransferase (EC 2.3.1.8, 2.3.1.n10), encoded by APA01_14710.
- H(+) + AMP + propionyl-CoA(4-) ⇌ CoA + propanoyl-AMP(1-) in the intracellular. Propionyladenylate:CoA propionyltransferase (EC 6.2.1.1, 6.2.1.17), encoded by APA01_41600 or APA01_03620 or APA01_07080.
- H(+) + ATP + propionate ⇌ diphosphate(3-) + propanoyl-AMP(1-) in the intracellular. ATP:propanoate adenylyltransferase (EC 2.8.3.1, 6.2.1.1, 6.2.1.17), encoded by APA01_41600 or APA01_03620 or APA01_07080.
- H2O + oxaloacetate + propionyl-CoA(4-) ⇌ H(+) + (2R,3S)-2-methylcitrate + CoA in the intracellular. propanoyl-CoA:oxaloacetate C-propanoyltransferase (thioester-hydrolysing, 1-carboxyethyl-forming) (EC 2.3.3.5, 4.1.3.31), encoded by APA01_03600.
- ATP + propionate ⇌ propanoyl phosphate + ADP in the intracellular. ATP:propanoate phosphotransferase (EC 2.7.2.1, 2.7.2.15), encoded by APA01_14700.